Peptide metabolism in Atopobium vaginae DSM 15829
Subsystem of AGORA2 Atopobium vaginae DSM 15829, a genome-scale metabolic model of Atopobium vaginae DSM 15829, version 2.01. It holds 18 reactions and 2 genes.

- L-alanyl-L-aspartate + Water <-> L-alanine + L-aspartate in the cytosol. Hydrolysis of L-alanyl-L-aspartate (EC 3.4.11.23), encoded by E3C_RS0102495 or E3C_RS0100505. MetaNetX MNXR63966.
- L-alanyl-L-glutamine + Water <-> L-alanine + L-glutamine in the cytosol. Hydrolysis of L-alanyl-L-glutamine (EC 3.4.11.23), encoded by E3C_RS0102495 or E3C_RS0100505. MetaNetX MNXR63967.
- L-alanyl-L-glutamate + Water <-> L-alanine + L-glutamate in the cytosol. Hydrolysis of L-alanyl-L-glutamate (EC 3.4.11.23), encoded by E3C_RS0102495 or E3C_RS0100505. MetaNetX MNXR46338.
- L-alanylglycine + Water <-> L-alanine + Glycine in the cytosol. Hydrolysis of L-alanylglycine (EC 3.4.11.23), encoded by E3C_RS0102495 or E3C_RS0100505. MetaNetX MNXR63968.
- L-alanyl-L-histidine + Water <-> L-alanine + L-histidine in the cytosol. Hydrolysis of L-alanyl-L-histidine (EC 3.4.11.23), encoded by E3C_RS0102495 or E3C_RS0100505. MetaNetX MNXR63969.
- L-alanyl-L-leucine + Water <-> L-alanine + L-leucine in the cytosol. Hydrolysis of L-alanyl-L-leucine (EC 3.4.11.23), encoded by E3C_RS0102495 or E3C_RS0100505. MetaNetX MNXR14387.
- L-alanyl-L-threonine + Water <-> L-alanine + L-threonine in the cytosol. Hydrolysis of L-alanyl-L-threonine (EC 3.4.11.23), encoded by E3C_RS0102495 or E3C_RS0100505. MetaNetX MNXR80879.
- Water + L-methionyl-L-alanine <-> L-alanine + L-methionine in the cytosol. Hydrolysis of L-methionyl-L-alanine (EC 3.4.11.23), encoded by E3C_RS0102495 or E3C_RS0100505. MetaNetX MNXR80876.
- Glycyl-L-methionine + Water <-> Glycine + L-methionine in the cytosol. Hydrolysis of Glycyl-L-methionine (EC 3.4.11.23), encoded by E3C_RS0102495 or E3C_RS0100505. MetaNetX MNXR63965.
- Glycyl-L-asparagine + Water <-> L-asparagine + Glycine in the cytosol. Hydrolysis of Glycyl-L-asparagine (EC 3.4.11.23), encoded by E3C_RS0102495 or E3C_RS0100505. MetaNetX MNXR63971.
- Glycyl-L-aspartate + Water <-> L-aspartate + Glycine in the cytosol. Hydrolysis of Glycyl-L-aspartate (EC 3.4.11.23), encoded by E3C_RS0102495 or E3C_RS0100505. MetaNetX MNXR63975.
- Glycyl-L-glutamine + Water <-> L-glutamine + Glycine in the cytosol. Hydrolysis of Glycyl-L-glutamine (EC 3.4.11.23), encoded by E3C_RS0102495 or E3C_RS0100505. MetaNetX MNXR63972.
- Glycyl-L-glutamate + Water <-> L-glutamate + Glycine in the cytosol. Hydrolysis of Glycyl-L-glutamate (EC 3.4.11.23), encoded by E3C_RS0102495 or E3C_RS0100505. MetaNetX MNXR63973.
- Glycylleucine + Water <-> Glycine + L-leucine in the cytosol. Hydrolysis of Glycylleucine (EC 3.4.11.2), encoded by E3C_RS0102495 or E3C_RS0100505. MetaNetX MNXR100349.
- Glycylphenylalanine + Water <-> Glycine + L-phenylalanine in the cytosol. Hydrolysis of Glycylphenylalanine (EC 3.4.11.2), encoded by E3C_RS0102495 or E3C_RS0100505. MetaNetX MNXR100357.
- Glycylproline + Water <-> Glycine + L-proline in the cytosol. Hydrolysis of Prolylglycine (EC 3.4.13.18), encoded by E3C_RS0102495 or E3C_RS0100505. MetaNetX MNXR100360.
- Glycyl-L-tyrosine + Water <-> Glycine + L-tyrosine in the cytosol. Hydrolysis of Glycyl-L-tyrosine (EC 3.4.11.23), encoded by E3C_RS0102495 or E3C_RS0100505. MetaNetX MNXR29607.
- Gly-Cys + Water -> L-cysteine + Glycine in the cytosol. Gly-Cys aminopeptidase, encoded by E3C_RS0102495 or E3C_RS0100505. MetaNetX MNXR29604.

Genes: E3C_RS0102495, E3C_RS0100505